Chloroalkane and chloroalkene degradation in Yersinia enterocolitica serotype O:8 / biotype 1B (strain 8081)
Subsystem of Path2Models BMID000000141008, a genome-scale metabolic model of Yersinia enterocolitica serotype O:8 / biotype 1B (strain 8081). It holds 5 reactions and 4 genes.
The model assigns no subsystems; reactions are grouped by the KEGG pathway of their KEGG reaction, so a group may be only a fragment of its pathway. Arrows are two-way because the pipeline did not curate directions.

1. R05351, EC 1.1.1.-
   H(+) + NADH(2-) + acetyl-CoA(4-) <=> CoA + oxirane + NAD(+)  (intracellular)
   Genes: YE0810

2. trans-3-Chloro-2-propene-1-ol:NAD+ oxidoreductase, EC 1.1.1.1
   H(+) + NADH(2-) + trans-3-Chloroallyl aldehyde <=> 3-chloroprop-2-en-1-ol + NAD(+)  (intracellular)
   Genes: YE2238 or YE2821

3. cis-3-chloro-2-propene-1-ol:NAD+ oxidoreductase, EC 1.1.1.1
   H(+) + NADH(2-) + cis-3-Chloroallyl aldehyde <=> cis-3-chloroprop-2-en-1-ol + NAD(+)  (intracellular)
   Genes: YE2238 or YE2821

4. toluene dioxygenase, EC 1.14.12.11
   4 H(+) + 3 Cl(-) + glyoxylate + NAD(+) <=> H(+) + NADH(2-) + trichloroethene + H2O + dioxygen  (intracellular)
   Genes: YE3418

5. toluene dioxygenase, EC 1.14.12.11
   5 H(+) + 2 formate + 3 Cl(-) + NAD(+) <=> H(+) + NADH(2-) + trichloroethene + 2 H2O + dioxygen  (intracellular)
   Genes: YE3418

Genes: YE0810, YE2238, YE2821, YE3418